Pentose phosphate pathway in Erysipelatoclostridium nov ERR2221185
Subsystem of AGORA2 Erysipelatoclostridium nov ERR2221185, a genome-scale metabolic model of Erysipelatoclostridium nov ERR2221185, version 2.01. It holds 13 reactions and 20 genes.

1. 2-dehydro-3-deoxy-D-gluconate-6-phosphate, EC 4.1.2.14
   2-Dehydro-3-deoxy-D-gluconate 6-phosphate <=> Glyceraldehyde 3-phosphate + Pyruvate  (cytosol)
   Genes: ERR2221185.contigs.RAST.CDS.2521 and ERR2221185.contigs.RAST.CDS.2521
   MetaNetX MNXR55318

2. 2-Deoxy-D-ribose-5-phosphate acetaldehyde-lyase, EC 4.1.2.4
   2-deoxy-D-ribose 5-phosphate(2-) <=> Acetaldehyde + Glyceraldehyde 3-phosphate  (cytosol)
   Genes: ERR2221185.contigs.RAST.CDS.2101 or ERR2221185.contigs.RAST.CDS.826
   MetaNetX MNXR50871

3. Transaldolase, EC 2.2.1.2
   Glyceraldehyde 3-phosphate + Sedoheptulose 7-phosphate <=> D-Erythrose 4-phosphate + D-Fructose 6-phosphate  (cytosol)
   Genes: ERR2221185.contigs.RAST.CDS.2496 or ERR2221185.contigs.RAST.CDS.1782 or ERR2221185.contigs.RAST.CDS.1505 or ERR2221185.contigs.RAST.CDS.264
   KEGG R01827; MetaNetX MNXR104715

4. Sedoheptulose 1,7-bisphosphate D-glyceraldehyde-3-phosphate-lyase, EC 4.1.2.13
   Sedoheptulose 1,7-bisphosphate <=> Dihydroxyacetone phosphate + D-Erythrose 4-phosphate  (cytosol)
   Genes: ERR2221185.contigs.RAST.CDS.2640
   MetaNetX MNXR2186

5. Transketolase, EC 2.2.1.1
   D-Erythrose 4-phosphate + D-xylulose 5-phosphate(2-) <=> D-Fructose 6-phosphate + Glyceraldehyde 3-phosphate  (cytosol)
   Genes: ERR2221185.contigs.RAST.CDS.2472
   KEGG R01830; MetaNetX MNXR104869

6. Transketolase, EC 2.2.1.1
   alpha-D-Ribose 5-phosphate + D-xylulose 5-phosphate(2-) <=> Glyceraldehyde 3-phosphate + Sedoheptulose 7-phosphate  (cytosol)
   Genes: ERR2221185.contigs.RAST.CDS.2472
   MetaNetX MNXR104868

7. ATPSedoheptulose 7-phosphate 1-phosphotransferase, EC 2.7.1.11
   ATP + Sedoheptulose 7-phosphate => ADP + proton + Sedoheptulose 1,7-bisphosphate  (cytosol)
   Genes: ERR2221185.contigs.RAST.CDS.1095 or ERR2221185.contigs.RAST.CDS.1320 or ERR2221185.contigs.RAST.CDS.1082 or ERR2221185.contigs.RAST.CDS.2086 or ERR2221185.contigs.RAST.CDS.2706
   MetaNetX MNXR4174

8. 6-Phosphogluconolactonase, EC 3.1.1.31
   6-phospho-D-glucono-1,5-lactone + Water => 6-Phospho-D-gluconate + proton  (cytosol)
   Genes: ERR2221185.contigs.RAST.CDS.2890
   Rhea 12559; KEGG R02035; MetaNetX MNXR102539

9. Phosphopentomutase, EC 5.4.2.-, 5.4.2.2, 5.4.2.7
   alpha-D-Ribose 1-phosphate <=> alpha-D-Ribose 5-phosphate  (cytosol)
   Genes: ERR2221185.contigs.RAST.CDS.1931
   MetaNetX MNXR103115

10. Phosphoribosylpyrophosphate Synthetase, EC 2.7.6.1
   ATP + alpha-D-Ribose 5-phosphate <=> AMP + proton + 5-Phospho-alpha-D-ribose 1-diphosphate  (cytosol)
   Genes: ERR2221185.contigs.RAST.CDS.2259
   MetaNetX MNXR103215

11. Ribose-5-Phosphate Isomerase, EC 5.3.1.6
   alpha-D-Ribose 5-phosphate <=> D-ribulose 5-phosphate(2-)  (cytosol)
   Genes: ERR2221185.contigs.RAST.CDS.2140 or ERR2221185.contigs.RAST.CDS.310
   MetaNetX MNXR104084

12. Ribulose 5-Phosphate 3-Epimerase, EC 5.1.3.1
   D-ribulose 5-phosphate(2-) <=> D-xylulose 5-phosphate(2-)  (cytosol)
   Genes: ERR2221185.contigs.RAST.CDS.136
   KEGG R01529; MetaNetX MNXR104083

13. 2-Deoxy-D-Ribose 1-Phosphate 1, 5-Phosphomutase Ec:5.4.2.7
   2-Deoxy-D-ribose 1-phosphate <=> 2-deoxy-D-ribose 5-phosphate(2-)  (cytosol)
   Genes: ERR2221185.contigs.RAST.CDS.1931
   MetaNetX MNXR4396